Reactions with no subsystem in Escherichia coli P0304816 6
Subsystem of AGORA2 Escherichia coli P0304816 6, a genome-scale metabolic model of Escherichia coli P0304816 6, version 2.01. It holds 38 reactions and 11 genes.

1. ATP synthase (four protons for one ATP), periplasmatic
   ADP [cytosol] + 4 H+ [periplasm] + phosphate [cytosol] => ATP [cytosol] + H2O [cytosol] + 3 H+ [cytosol]

2. cytochrome oxidase bd (ubiquinol-8: 2 protons), periplasmatic
   2 H+ [cytosol] + 0.5 O2 [cytosol] + Ubiquinol-8 [cytosol] => H2O [cytosol] + 2 H+ [periplasm] + Ubiquinone-8 [cytosol]

3. formate dehydrogenase (quinone-8: 2 protons), periplasmatic
   Formate [cytosol] + 3 H+ [cytosol] + Ubiquinone-8 [cytosol] => CO2 [cytosol] + 2 H+ [periplasm] + Ubiquinol-8 [cytosol]

4. FMNH2-dependent monooxygenase, EC 1.14.14.5
   Reduced FMN + Isethionic acid + O2 => FMN + glycolaldehyde + H2O + H+ + Sulfite  (cytosol)
   Genes: ECP03048166_RS07340

5. FMNH2-dependent monooxygenase (methanesulfonate), EC 1.14.14.34, 1.14.14.5, 1.14.14.
   Reduced FMN + methanesulfonate + O2 => formaldehyde + FMN + H2O + H+ + Sulfite  (cytosol)
   Genes: ECP03048166_RS07340

6. FMNH2-dependent monooxygenase (ethanesulfonate)
   ethanesulfonate + Reduced FMN + O2 => Acetaldehyde + FMN + H2O + H+ + Sulfite  (cytosol)
   Genes: ECP03048166_RS07340

7. FMNH2-dependent monooxygenase (butanesulfonate), EC 1.14.14.5
   butanesulfonate + Reduced FMN + O2 => Butanal + FMN + H2O + H+ + Sulfite  (cytosol)
   Genes: ECP03048166_RS07340

8. FMN-dependent monooxygenase (hexanesulfonate)
   Reduced FMN + hexanesulfonate + O2 => FMN + H2O + H+ + hexanal + Sulfite  (cytosol)
   Genes: ECP03048166_RS07340

9. FMNH2-dependent monooxygenase (sulfoacetate)
   Reduced FMN + O2 + sulfoacetate => FMN + glyoxylate + H2O + H+ + Sulfite  (cytosol)
   Genes: ECP03048166_RS07340

10. frdo, EC 1.18.1.2
   Reduced ferredoxin + NADP+ => Oxidized ferredoxin + H+ + NADPH  (cytosol)
   Genes: ECP03048166_RS23390

11. hydrogen:ferredoxin oxidoreductase, EC 1.12.7.2
   Reduced ferredoxin => Oxidized ferredoxin + Hydrogen  (cytosol)

12. hydrogenase (ubiquinone-8: 2 protons), periplasmatic
   Hydrogen [cytosol] + 2 H+ [cytosol] + Ubiquinone-8 [cytosol] => 2 H+ [periplasm] + Ubiquinol-8 [cytosol]

13. Hydrogenase (menaquinone8: 2 protons), periplasmatic
   Hydrogen [cytosol] + 2 H+ [cytosol] + Menaquinone 8 [cytosol] => 2 H+ [periplasm] + Menaquinol 8 [cytosol]

14. Cytochrome oxidase, proton pump (Menaquinol), periplasmatic
   4 H+ [cytosol] + Menaquinol 8 [cytosol] + 0.5 O2 [cytosol] => H2O [cytosol] + 4 H+ [periplasm] + Menaquinone 8 [cytosol]

15. NADH dehydrogenase (menaquinone-8 & 0 protons), EC 1.6.5.3
   H+ + Menaquinone 8 + NADH => Menaquinol 8 + NAD+  (cytosol)
   Genes: ECP03048166_RS08625

16. cytochrome oxidase bd (menaquinol-8: 2 protons), periplasmatic
   2 H+ [cytosol] + Menaquinol 8 [cytosol] + 0.5 O2 [cytosol] => H2O [cytosol] + 2 H+ [periplasm] + Menaquinone 8 [cytosol]

17. bio1
   0.0079397 10-Formyltetrahydrofolate + 0.0079397 2-Demethylmenaquinone 8 + 0.0079397 5-Methyltetrahydrofolate + 0.0079397 acyl carrier protein + 0.0018061 Peptidoglycan polymer (n subunits) + 0.0079397 Adenosylcobalamin + 0.26756 L-alanine + 0.0079397 S-Adenosyl-L-methionine + 0.1934 L-arginine + 0.14833 L-asparagine + 0.14833 L-aspartate + 41.2914 ATP + 0.0079397 calcium(2+) + 0.0079397 Chloride + 0.0085871 cardiolipin (tetraoctadecanoyl, n-C18:0) + 0.0085871 cardiolipin (14-methyl-hexadecanoyl, anteiso-C17) + 0.0085871 cardiolipin (15-methyl-hexadecanoyl, iso-C17) + 0.0079397 CoA + 0.0079397 Co2+ + 0.025039 core oligosaccharide lipid A + 0.026124 CTP + 0.0079397 Cu2+ + 0.056954 L-cysteine + 0.013302 dATP + 0.013571 dCTP + 0.013571 dGTP + DNA replication + 0.02504 dTDP-L-rhamnose + 0.013302 dTTP + 0.0079397 FAD + 0.0079397 Fe2+ + 0.0079397 Fe3+ + 0.261 L-glutamine + 0.261 L-glutamate + 0.40933 Glycine + 0.0079397 Reduced glutathione + 0.042403 GTP + 41.257 H+ + 0.081948 L-histidine + 0.27043 L-isoleucine + 0.0079397 potassium + 0.02504 KDO(2)-lipid IV(A) with laurate + 0.34746 L-leucine + 0.3237 L-lysine + 0.1135 L-methionine + 0.0079397 magnesium + 0.0079397 Mn2+ + 0.0079397 Menaquinone 8 + 0.0079397 NAD+ + 0.0079397 NADP+ + 0.0085871 phosphatidylethanolamine (dioctadecanoyl, n-C18:0) + 0.0085871 Phosphatidylethanolamine (14-methyl-hexadecanoyl, anteiso-C17) + 0.0085871 Phosphatidylethanolamine (15-methyl-hexadecanoyl, iso-C17) + 0.0085871 Phosphatidylglycerol (dioctadecanoyl, n-C18:0) + 0.0085871 Phosphatidylglycerol (14-methyl-hexadecanoyl, anteiso-C17) + 0.0085871 Phosphatidylglycerol (15-methyl-hexadecanoyl, iso-C17) + 0.17619 L-phenylalanine + 0.0079397 Protoheme + 0.16103 L-proline + Protein biosynthesis + 0.0079397 Putrescine + 0.0079397 Pyridoxal 5-phosphate + 0.0079397 Ubiquinone-8 + 0.0079397 Riboflavin + RNA transcription + 0.21675 L-serine + 0.0079397 Siroheme + 0.0079397 sulfate + 0.0079397 Spermidine + 0.0079397 5,6,7,8-Tetrahydrofolate + 0.0079397 Thiamine diphosphate + 0.18684 L-threonine + 0.054496 L-tryptophan + 0.11104 L-tyrosine + 0.0018061 Undecaprenyl diphosphate + 0.028225 UTP + 0.30772 L-valine + 0.0079397 Zinc => 0.0072242 Peptidoglycan polymer (n-1 subunits) + 41.257 ADP + 0.0079397 apoprotein + Produced biomass + 0.0079397 Cobinamide + 0.0079397 5,6-Dimethylbenzimidazole + 45.354 H2O + 41.2491 phosphate + 0.18489 Diphosphate  (cytosol)

18. Dimethyl sulfoxide reductase (Menaquinol 8), EC 1.8.5.3
   Dimethyl sulfoxide + Menaquinol 8 => Dimethyl sulfide + H2O + Menaquinone 8  (cytosol)
   Genes: ECP03048166_RS07140 and ECP03048166_RS07130 and ECP03048166_RS07135

19. Dimethyl sulfoxide reductase (Menaquinol), periplasmatic
   Dimethyl sulfoxide [periplasm] + Menaquinol 8 [cytosol] => Dimethyl sulfide [periplasm] + H2O [periplasm] + Menaquinone 8 [cytosol]

20. Ammonia-forming cytochrome c nitrite reductase, periplasmic (Menaquinol), periplasmatic
   2 H+ [periplasm] + 3 Menaquinol 8 [cytosol] + Nitrite [periplasm] => 2 H2O [periplasm] + 3 Menaquinone 8 [cytosol] + Ammonium [periplasm]

21. Nitrate reductase (Menaquinol-8), periplasmatic
   2 H+ [cytosol] + Menaquinol 8 [cytosol] + Nitrate [cytosol] => H2O [cytosol] + 2 H+ [periplasm] + Menaquinone 8 [cytosol] + Nitrite [cytosol]

22. nitrite Reductase (NADH), EC 1.7.1.15
   5 H+ + 3 NADH + Nitrite => 2 H2O + 3 NAD+ + Ammonium  (cytosol)
   Genes: 1116182.3.3989_50.peg

23. Nitrite reductase (NADP), EC 1.7.1.4
   5 H+ + 3 NADPH + Nitrite => 2 H2O + 3 NADP+ + Ammonium  (cytosol)
   Genes: 1116182.3.3989_50.peg

24. Cytochrome c nitrite reductase, EC 1.7.2.2
   6 Ferricytochrome c + 2 H2O + Ammonium <=> 6 Ferrocytochrome C + 8 H+ + Nitrite  (cytosol)
   Genes: ECP03048166_RS24170

25. Respiratory nitrate reductase, periplasmic (Menaquinol), periplasmatic
   Menaquinol 8 [cytosol] + Nitrate [periplasm] => H2O [periplasm] + Menaquinone 8 [cytosol] + Nitrite [periplasm]

26. Ammonia-forming cytochrome c nitrite reductase, periplasmic (Ubiquinol), periplasmatic
   2 H+ [periplasm] + Nitrite [periplasm] + 3 Ubiquinol-8 [cytosol] => 2 H2O [periplasm] + Ammonium [periplasm] + 3 Ubiquinone-8 [cytosol]

27. Trimethylamine N-oxide reductase (menaquinol 8), EC 1.6.6.9
   H+ + Menaquinol 8 + Trimethylamine N-oxide => H2O + Menaquinone 8 + trimethylamine  (cytosol)
   Genes: ECP03048166_RS07135 and ECP03048166_RS07130 and ECP03048166_RS07140

28. Trimethylamine N-oxide reductase menaquinol 8 (extracellular) irreversible, periplasmatic
   H+ [periplasm] + Menaquinol 8 [cytosol] + Trimethylamine N-oxide [periplasm] => H2O [periplasm] + Menaquinone 8 [cytosol] + trimethylamine [periplasm]

29. Trimethylamine N-oxide reductase demethylmenaquinol 8 (extracellular), periplasmatic
   2-Demethylmenaquinol 8 [cytosol] + H+ [periplasm] + Trimethylamine N-oxide [periplasm] <=> 2-Demethylmenaquinone 8 [cytosol] + H2O [periplasm] + trimethylamine [periplasm]

30. Hydrogenase (Demethylmenaquinone-8: 2 protons), EC 1.12.99.6
   2-Demethylmenaquinone 8 + Hydrogen => 2-Demethylmenaquinol 8  (cytosol)
   Genes: (ECP03048166_RS18430 or ECP03048166_RS07540) and ECP03048166_RS07545

31. Dimethyl sulfoxide reductase (Demethylmenaquinol 8), EC 1.8.5.3
   2-Demethylmenaquinol 8 + Dimethyl sulfoxide => 2-Demethylmenaquinone 8 + Dimethyl sulfide + H2O  (cytosol)
   Genes: ECP03048166_RS07135 and ECP03048166_RS07140 and ECP03048166_RS07130

32. NADH dehydrogenase (demethylmenaquinone-8 & 0 protons), EC 1.6.5.3
   2-Demethylmenaquinone 8 + H+ + NADH => 2-Demethylmenaquinol 8 + NAD+  (cytosol)
   Genes: ECP03048166_RS08625

33. Dimethyl sulfoxide reductase (2-demethylmenaquinone), periplasmatic
   2-Demethylmenaquinol 8 [cytosol] + Dimethyl sulfoxide [periplasm] => 2-Demethylmenaquinone 8 [cytosol] + Dimethyl sulfide [periplasm] + H2O [periplasm]

34. Trimethylamine N-oxide reductase (demethylmenaquinol 8), EC 1.6.6.9
   2-Demethylmenaquinol 8 + H+ + Trimethylamine N-oxide => 2-Demethylmenaquinone 8 + H2O + trimethylamine  (cytosol)
   Genes: ECP03048166_RS07135 and ECP03048166_RS07140 and ECP03048166_RS07130

35. NADH dehydrogenase (ubiquinone-8 ), EC 1.6.5.3
   H+ + NADH + Ubiquinone-8 => NAD+ + Ubiquinol-8  (cytosol)
   Genes: ECP03048166_RS08625

36. NADH dehydrogenase (ubiquinone-8 & 3.5 protons), periplasmatic
   4.5 H+ [cytosol] + NADH [cytosol] + Ubiquinone-8 [cytosol] => 3.5 H+ [periplasm] + NAD+ [cytosol] + Ubiquinol-8 [cytosol]

37. Nitrate reductase (Ubiquinol-8), periplasmatic
   2 H+ [cytosol] + Nitrate [cytosol] + Ubiquinol-8 [cytosol] => H2O [cytosol] + 2 H+ [periplasm] + Nitrite [cytosol] + Ubiquinone-8 [cytosol]

38. Respiratory nitrate reductase, periplasmic (Ubiquinol), periplasmatic
   Nitrate [periplasm] + Ubiquinol-8 [cytosol] => H2O [periplasm] + Nitrite [periplasm] + Ubiquinone-8 [cytosol]